CoA synthesis in Streptococcus pneumoniae 5787 06
Subsystem of AGORA2 Streptococcus pneumoniae 5787 06, a genome-scale metabolic model of Streptococcus pneumoniae 5787 06, version 2.01. It holds 9 reactions and 8 genes.

1. acyl-carrier protein synthase (ACPS1), EC 2.7.8.7
   apoprotein + CoA -> acyl carrier protein + H+ + adenosine 3,5-bismonophosphate(4-)  (cytosol)
   Genes: SPAR125_RS10960
   MetaNetX MNXR81542

2. 2 dehydropantoate 2 reductase (DPRr), EC 1.1.1.169
   2-Dehydropantoate + H+ + NADPH <-> NADP+ + (R)-Pantoate  (cytosol)
   Genes: SPAR125_RS05385
   MetaNetX MNXR1788

3. Pantothenate Kinase (PNTK), EC 2.7.1.33
   ATP + (R)-Pantothenate -> D-4-Phosphopantothenate + ADP + H+  (cytosol)
   Genes: 760866.3.728_7.peg
   Rhea 16376; KEGG R03018; MetaNetX MNXR103050

4. Phosphopantothenate-Cysteine Ligase (PPNCL3), EC 6.3.2.-, 6.3.2.5
   D-4-Phosphopantothenate + ATP + L-cysteine -> N-((R)-4-Phosphopantothenoyl)-L-cysteine + AMP + H+ + Diphosphate  (cytosol)
   Genes: SPAR125_RS08870
   Rhea 25159; KEGG R04230; MetaNetX MNXR103120

5. Phosphopantothenoylcysteine Decarboxylase (PPCDC), EC 4.1.1.36
   N-((R)-4-Phosphopantothenoyl)-L-cysteine + H+ -> CO2 + Pantetheine 4-phosphate  (cytosol)
   Genes: 760866.3.1179.peg
   Rhea 16796; KEGG R03269; MetaNetX MNXR103098

6. Phosphopantetheine Adenylyltransferase (Ec 2.7.7.3) (PTPAT)
   ATP + H+ + Pantetheine 4-phosphate -> Dephospho-CoA + Diphosphate  (cytosol)
   Genes: 760866.3.1891_15.peg
   MetaNetX MNXR4514

7. Dephospho Coenzyme A Kinase (DPCOAK), EC 2.7.1.24
   ATP + Dephospho-CoA -> ADP + CoA + H+  (cytosol)
   Genes: 760866.3.866_12.peg
   Rhea 18248; KEGG R00130; MetaNetX MNXR97762

8. ATP:Pantothenate 4-Phosphotransferase (r0578), EC 2.7.1.33
   ATP + pantetheine <-> ADP + H+ + Pantetheine 4-phosphate  (cytosol)
   Genes: 760866.3.728_7.peg
   MetaNetX MNXR5843

9. (R)-4-Phosphopantothenate:L-Cysteine Ligase Ec:6.3.2.5 (r0671)
   D-4-Phosphopantothenate + CTP + L-cysteine -> N-((R)-4-Phosphopantothenoyl)-L-cysteine + CMP + H+ + Diphosphate  (cytosol)
   Genes: 760866.3.1178.peg
   MetaNetX MNXR4400